Cell wall in an organism or community that the file does not name
Subsystem of C_difficile (behzadk/ParaGEM), a genome-scale metabolic model of an organism or community that the file does not name. It holds 8 reactions and 4 genes.
The model file names no subsystems; reactions are grouped by the subsystem or pathway that their identifiers have in BiGG, VMH, KEGG or MetaCyc, so a group may be only a fragment of its pathway.

1. Lipoteichoic acid synthesis  n24   linked  glucose substituted
   2400 UDPglucose + 2400 CDPglycerol + Diglucosyl 1 2 diacylglycerol -> 2400 CMP + 4800 H+ + 2400 UDP + Lipoteichoic acid n24 linked glucose substituted  (cytosol)

2. Lipoteichoic acid synthesis  n24   linked  N acetylglucosamine substituted
   2400 UDP-N-acetyl-D-glucosamine + 2400 CDPglycerol + Diglucosyl 1 2 diacylglycerol -> 2400 CMP + 4800 H+ + 2400 UDP + Lipoteichoic acid n24 linked N acetyl D glucosamine  (cytosol)

3. Lipoteichoic acid synthesis  n24   unliked  D alanine substituted
   2400 D-Alanine + 2400 ATP + 2400 H2O + 2400 CDPglycerol + Diglucosyl 1 2 diacylglycerol -> 2400 AMP + 2400 CMP + 4800 H+ + 2400 Diphosphate + Lipoteichoic acid n24 linked D alanine substituted  (cytosol)
   Genes: CAJ69739_1 and CAJ69740_1 and CAJ69741_1 and CAJ69742_1

4. Lipoteichoic acid synthesis  n24   linked  unsubstituted
   2400 CDPglycerol + Diglucosyl 1 2 diacylglycerol -> 2400 CMP + 2400 H+ + Lipoteichoic acid n24 linked unsubstituted  (cytosol)

5. Peptidoglycan subunit synthesis
   Undecaprenyl-diphospho-N-acetylmuramoyl-(N-acetylglucosamine)-L-ala-D-glu-meso-2,6-diaminopimeloyl-D-ala-D-ala -> H+ + Undecaprenyl diphosphate + Peptidoglycan subunit of Bacillus subtilis  (cytosol)

6. Glycerol teichoic acid  n45   unlinked  unsubstituted
   UDP-N-acetyl-D-glucosamine + UDP-N-acetyl-D-mannosamine + 45 CDPglycerol -> 45 CMP + 46 H+ + UDP + UMP + Glycerol teichoic acid n45 unlinked unsubstituted  (cytosol)

7. Glycerol teichoic acid  n45   unlinked  D ala substituted
   45 D-Alanine + 45 ATP + 45 H2O + UDP-N-acetyl-D-glucosamine + UDP-N-acetyl-D-mannosamine + 45 CDPglycerol -> 45 AMP + 45 CMP + 91 H+ + 45 Diphosphate + UDP + UMP + Glycerol teichoic acid n45 unlinked D ala substituted  (cytosol)

8. Glycerol teichoic acid  n45   unlinked  glucose substituted
   H2O + UDP-N-acetyl-D-glucosamine + UDP-N-acetyl-D-mannosamine + 45 UDPglucose + 45 CDPglycerol -> 45 CMP + 91 H+ + 46 UDP + UMP + Glycerol teichoic acid n45 unlinked glucose substituted  (cytosol)

Genes: CAJ69739_1, CAJ69740_1, CAJ69741_1, CAJ69742_1